Lactobacillus intestinalis DSM 6629 (Tjmoutinho/Lactobacillus): Geraniol degradation
Organism: Lactobacillus intestinalis DSM 6629
4 reactions and 2 genes.
The model file names no subsystems; reactions are grouped by the subsystem or pathway that their identifiers have in BiGG, VMH, KEGG or MetaCyc, so a group may be only a fragment of its pathway.

- H2O + NAD + Geranial ⇌ NADH + 2 H+ + Geranic acid in the cytosol. rxn07875 (EC 1.2.1.-, 1.2.1.86), encoded by 1423761_._3_._peg_._718.
- 3-Hydroxy-3-(4-methylpent-3-en-1-yl)glutaryl-CoA ⇌ Acetate + 7-Methyl-3-oxo-6-octenoyl-CoA in the cytosol. 3-hydroxy-3-(4-methylpent-3-en-1-yl)glutaryl-CoA acetate-lyase (7-methyl-3-oxooct-6-enoyl-CoA-forming) (EC 4.1.3.26, 4.1.3.4), encoded by 1423761_._3_._peg_._766.
- H2O + NAD + (R)-(+)-Citronellal ⇌ NADH + 2 H+ + Citronellate in the cytosol. rxn07876 (EC 1.2.1.-), encoded by 1423761_._3_._peg_._718.
- H2O + NAD + (S)-(-)-Citronellal ⇌ NADH + 2 H+ + Citronellate in the cytosol. rxn07885 (EC 1.2.1.-), encoded by 1423761_._3_._peg_._718.